Cysteine and methionine metabolism in Rhodotorula toruloides NP11
Subsystem of Rhodosporidium toruloides-GEM_v1.3.0 (SysBioChalmers/MESBcourse), a genome-scale metabolic model of Rhodotorula toruloides NP11. It holds 86 reactions and 36 genes.
The model file names no subsystems; reactions are grouped by the subsystem or pathway that their identifiers have in BiGG, VMH, KEGG or MetaCyc, so a group may be only a fragment of its pathway.

reaction | equation | compartment | EC | gene rule | PMID
2,3-diketo-5-methylthio-1-phosphopentane degradation reaction | 0.0112189 prot_M7XF80 + 5-(methylsulfanyl)-2,3-dioxopentyl phosphate + 3 H2O -> 4-methylthio-2-oxobutanoate + formate + 6 H+ + phosphate | cytoplasm | 1.13.11.54, 3.1.3.77 | RHTO_05673 | -
2-keto-4-methylthiobutyrate transamination | 0.0249887 prot_M7WE11 + 4-methylthio-2-oxobutanoate + L-glutamate -> 2-oxoglutarate + L-methionine | cytoplasm | - | RHTO_05760 | -
2-aminoadipate transaminase (reversible) | 0.0516737 prot_M7XIA6 + 2-oxoglutarate + L-2-aminoadipate -> 2-oxoadipic acid + L-glutamate | cytoplasm | 2.6.1.39, 2.6.1.57, 2.6.1.7 | RHTO_07353 | -
2-aminoadipate transaminase | 0.0093281 prot_M7XIA6 + 2-oxoadipic acid + L-glutamate -> 2-oxoglutarate + L-2-aminoadipate | cytoplasm | 2.6.1.39, 2.6.1.57, 2.6.1.7 | RHTO_07353 | -
aspartate transaminase | 0.0257474 prot_M7WZC3 + 2-oxoglutarate + L-aspartate -> L-glutamate + oxaloacetate | cytoplasm | 2.6.1.1 | RHTO_00425 | -
2-keto-4-methylthiobutyrate transamination | 0.0123 prot_M7WQ90 + 4-methylthio-2-oxobutanoate + L-glutamate -> 2-oxoglutarate + L-methionine | cytoplasm | - | RHTO_08045 | -
isoleucine transaminase | 0.0107587 prot_M7WE11 + 2-oxoglutarate + L-isoleucine -> (S)-3-methyl-2-oxopentanoate + L-glutamate | cytoplasm | 2.6.1.42 | RHTO_05760 | -
isoleucine transaminase (reversible) | 0.0107587 prot_M7WE11 + (S)-3-methyl-2-oxopentanoate + L-glutamate -> 2-oxoglutarate + L-isoleucine | cytoplasm | 2.6.1.42 | RHTO_05760 | -
L-erythro-4-hydroxyglutamate:2-oxoglutarate aminotransferase | 0.0423792 prot_M7WZC3 + 2-oxoglutarate + erythro-4-hydroxy-L-glutamic acid -> 4-hydroxy-2-oxoglutarate + L-glutamate | cytoplasm | 2.6.1.1 | RHTO_00425 | -
aspartate transaminase (reversible) | 0.0203673 prot_M7WZC3 + L-glutamate + oxaloacetate -> 2-oxoglutarate + L-aspartate | cytoplasm | 2.6.1.1 | RHTO_00425 | -
leucine transaminase | 0.0128792 prot_M7WE11 + 2-oxoglutarate + L-leucine -> 4-methyl-2-oxopentanoate + L-glutamate | cytoplasm | 2.6.1.42 | RHTO_05760 | -
leucine transaminase (reversible) | 0.0107587 prot_M7WE11 + 4-methyl-2-oxopentanoate + L-glutamate -> 2-oxoglutarate + L-leucine | cytoplasm | 2.6.1.42 | RHTO_05760 | -
phenylalanine transaminase | 0.0145748 prot_M7X6L8 + 2-oxoglutarate + L-phenylalanine -> keto-phenylpyruvate + L-glutamate | cytoplasm | 2.6.1.39, 2.6.1.57 | RHTO_00143 | -
phenylalanine transaminase (reversible) | 0.0145748 prot_M7X6L8 + keto-phenylpyruvate + L-glutamate -> 2-oxoglutarate + L-phenylalanine | cytoplasm | 2.6.1.39, 2.6.1.57 | RHTO_00143 | -
phenylalanine transaminase | 0.0136083 prot_M7X1I9 + 2-oxoglutarate + L-phenylalanine -> keto-phenylpyruvate + L-glutamate | cytoplasm | 2.6.1.39, 2.6.1.57 | RHTO_07034 | -
phenylalanine transaminase (reversible) | 0.0136083 prot_M7X1I9 + keto-phenylpyruvate + L-glutamate -> 2-oxoglutarate + L-phenylalanine | cytoplasm | 2.6.1.39, 2.6.1.57 | RHTO_07034 | -
tryptophan transaminase | 0.0499706 prot_M7X6L8 + 2-oxoglutarate + L-tryptophan -> indole-3-pyruvate + L-glutamate | cytoplasm | 2.6.1.39, 2.6.1.57 | RHTO_00143 | -
gamma-glutamylcysteine synthetase | 0.00238047 prot_M7X197 + ATP + L-cysteine + L-glutamate -> ADP + H+ + L-gamma-glutamyl-L-cysteine + phosphate | cytoplasm | 6.3.2.2 | RHTO_06095 | -
glutathione synthetase | 0.294606 prot_M7XGD3 + ATP + L-gamma-glutamyl-L-cysteine + L-glycine -> ADP + glutathione + H+ + phosphate | cytoplasm | 6.3.2.3 | RHTO_07794 | -
tyrosine transaminase | 0.0145748 prot_M7X6L8 + 3-(4-hydroxyphenyl)pyruvate + L-glutamate -> 2-oxoglutarate + L-tyrosine | cytoplasm | 2.6.1.39, 2.6.1.57 | RHTO_00143 | -
tryptophan transaminase | 0.0466571 prot_M7X1I9 + 2-oxoglutarate + L-tryptophan -> indole-3-pyruvate + L-glutamate | cytoplasm | 2.6.1.39, 2.6.1.57 | RHTO_07034 | -
tyrosine transaminase | 0.0136083 prot_M7X1I9 + 3-(4-hydroxyphenyl)pyruvate + L-glutamate -> 2-oxoglutarate + L-tyrosine | cytoplasm | 2.6.1.39, 2.6.1.57 | RHTO_07034 | -
tyrosine transaminase (reversible) | 0.0349794 prot_M7X6L8 + 2-oxoglutarate + L-tyrosine -> 3-(4-hydroxyphenyl)pyruvate + L-glutamate | cytoplasm | 2.6.1.39, 2.6.1.57 | RHTO_00143 | -
valine transaminase (reversible) | 0.0107587 prot_M7WE11 + 3-methyl-2-oxobutanoate + L-glutamate -> 2-oxoglutarate + L-valine | cytoplasm | 2.6.1.42 | RHTO_05760 | -
tyrosine transaminase (reversible) | 0.03266 prot_M7X1I9 + 2-oxoglutarate + L-tyrosine -> 3-(4-hydroxyphenyl)pyruvate + L-glutamate | cytoplasm | 2.6.1.39, 2.6.1.57 | RHTO_07034 | -
valine transaminase | 0.00935725 prot_M7WE11 + 2-oxoglutarate + L-valine -> 3-methyl-2-oxobutanoate + L-glutamate | cytoplasm | 2.6.1.42 | RHTO_05760 | -
aspartate kinase | 0.0713991 prot_M7XFZ0 + ATP + L-aspartate -> 4-phospho-L-aspartate + ADP | cytoplasm | 2.7.2.4 | RHTO_08097 | -
aspartate-semialdehyde dehydrogenase | 0.0332239 prot_M7WT77 + 4-phospho-L-aspartate + H+ + NADPH -> L-aspartate 4-semialdehyde + NADP(+) + phosphate | cytoplasm | 1.2.1.11 | RHTO_06811 | -
homoserine dehydrogenase (NADH) | 0.695871 prot_M7WL24 + H+ + L-aspartate 4-semialdehyde + NADH -> L-homoserine + NAD | cytoplasm | 1.1.1.3 | RHTO_05802 | -
homoserine O-trans-acetylase | 0.121938 prot_M7WVZ5 + acetyl-CoA + L-homoserine -> CoA + O-acetyl-L-homoserine | cytoplasm | 2.3.1.31 | RHTO_04917 | -
cystathionine gamma-synthase | 0.1918 prot_M7WWQ2 + L-cysteine + O-acetyl-L-homoserine -> acetate + H+ + L-cystathionine | cytoplasm | 2.5.1.48 | RHTO_00815 | -
cystathionine b-lyase | 0.175344 prot_M7WT61 + H2O + L-cystathionine -> ammonium + L-homocysteine + pyruvate | cytoplasm | 4.4.1.8 | RHTO_02122 | -
5-methyltetrahydropteroyltriglutamate-homocysteine S-methyltransferase | 53.0512 prot_M7WXM9 + 5-methyltetrahydropteroyltri-L-glutamic acid + L-homocysteine -> L-methionine + tetrahydropteroyltri-L-glutamic acid | cytoplasm | 2.1.1.14 | RHTO_07691 | -
methionine adenosyltransferase | 1.55815 prot_M7WZ44 + ATP + H2O + L-methionine -> diphosphate + phosphate + S-adenosyl-L-methionine | cytoplasm | 2.5.1.6 | RHTO_07080 | -
adenosylmethionine decarboxylase | 8.93399 prot_M7XFN1 + H+ + S-adenosyl-L-methionine -> CO2 + S-adenosylmethioninamine | cytoplasm | 4.1.1.50 | RHTO_05506 | -
spermidine synthase | 1.05581 prot_M7XGU7 + putrescine + S-adenosylmethioninamine -> 5'-S-methyl-5'-thioadenosine + H+ + spermidine | cytoplasm | 2.5.1.16 | RHTO_04540 | -
5'-methylthioadenosine phosphorylase | 41.5021 prot_M7WDP6 + 5'-S-methyl-5'-thioadenosine + phosphate -> adenine + S-methyl-5-thio-alpha-D-ribose 1-phosphate | cytoplasm | 2.4.2.28 | RHTO_05934 | -
spermine synthase | 0.748967 prot_M7XGU7 + S-adenosylmethioninamine + spermidine -> 5'-S-methyl-5'-thioadenosine + H+ + spermine | cytoplasm | 2.5.1.22 | RHTO_04540 | -
homocysteine S-methyltransferase | 30.6835 prot_M7XZ96 + L-homocysteine + S-adenosyl-L-methionine -> H+ + L-methionine + S-adenosyl-L-homocysteine | cytoplasm | 2.1.1.10 | RHTO_00071 | -
L-methionine:oxidized-thioredoxin S-oxidoreductase | 0.457242 prot_M7X4V7 + H2O + L-methionine + TRX1 disulphide -> TRX1 + L-Methionine S-oxide | cytoplasm | 1.8.4.14 | RHTO_03089 | -
L-methionine:oxidized-thioredoxin S-oxidoreductase (reversible) | 0.457242 prot_M7X4V7 + TRX1 + L-Methionine S-oxide -> H2O + L-methionine + TRX1 disulphide | cytoplasm | 1.8.4.14 | RHTO_03089 | -
adenosylhomocysteinase | 34.5691 prot_M7WUU3 + H2O + S-adenosyl-L-homocysteine -> adenosine + L-homocysteine | cytoplasm | 3.3.1.1 | RHTO_01695 | -
cystathionine beta-synthase | 0.287051 prot_M7X5H7 + L-homocysteine + L-serine -> H2O + L-cystathionine | cytoplasm | 4.2.1.22 | RHTO_00024 | -
cystathionine g-lyase | 1.92059 prot_M7WUV4 + H2O + L-cystathionine -> 2-oxobutanoate + ammonium + L-cysteine | cytoplasm | 4.4.1.1 | RHTO_01498 | -
O-Succinyl-L-homoserine succinate-lyase (deaminating; 2-oxobutanoate-forming) (reversible) | 0.1918 prot_M7WWQ2 + 2-oxobutanoate + ammonium + H+ + succinate -> H2O + O-succinyl-L-homoserine | cytoplasm | 2.5.1.48 | RHTO_00815 | -
O-succinylhomoserine lyase (L-cysteine) | 34.6385 prot_M7WWQ2 + L-cysteine + O-succinyl-L-homoserine -> H+ + L-cystathionine + succinate | cytoplasm | 4.4.1.1 | RHTO_00815 | -
cystathionine g-lyase | 0.175344 prot_M7WT61 + H2O + L-cystathionine -> 2-oxobutanoate + ammonium + L-cysteine | cytoplasm | 4.4.1.1 | RHTO_02122 | -
O-succinylhomoserine lyase (L-cysteine) | 21.4992 prot_M7WUV4 + L-cysteine + O-succinyl-L-homoserine -> H+ + L-cystathionine + succinate | cytoplasm | 4.4.1.1 | RHTO_01498 | -
O-succinylhomoserine lyase (L-cysteine) (reversible) | 3.09437 prot_M7WWQ2 + H+ + L-cystathionine + succinate -> L-cysteine + O-succinyl-L-homoserine | cytoplasm | 4.4.1.1 | RHTO_00815 | -
O-succinylhomoserine lyase (L-cysteine) | 0.175344 prot_M7WT61 + L-cysteine + O-succinyl-L-homoserine -> H+ + L-cystathionine + succinate | cytoplasm | 4.4.1.1 | RHTO_02122 | -
O-succinylhomoserine lyase (L-cysteine) (reversible) | 1.92059 prot_M7WUV4 + H+ + L-cystathionine + succinate -> L-cysteine + O-succinyl-L-homoserine | cytoplasm | 4.4.1.1 | RHTO_01498 | -
O-Succinyl-L-homoserine succinate-lyase (deaminating; 2-oxobutanoate-forming) | 0.1918 prot_M7WWQ2 + H2O + O-succinyl-L-homoserine -> 2-oxobutanoate + ammonium + H+ + succinate | cytoplasm | 2.5.1.48 | RHTO_00815 | -
O-succinylhomoserine lyase (L-cysteine) (reversible) | 0.175344 prot_M7WT61 + H+ + L-cystathionine + succinate -> L-cysteine + O-succinyl-L-homoserine | cytoplasm | 4.4.1.1 | RHTO_02122 | -
methionine synthase | 53.0512 prot_M7WXM9 + 5-methyltetrahydrofolate + L-homocysteine -> H+ + L-methionine + THF | cytoplasm | 2.1.1.14 | RHTO_07691 | -
O-acetylhomoserine (thiol)-lyase | 0.00601011 prot_M7XKI3 + methanethiol + O-acetyl-L-homoserine -> acetate + H+ + L-methionine | cytoplasm | 2.5.1.47, 2.5.1.49 | RHTO_02616 | -
O-acetylhomoserine (thiol)-lyase | 1.08683 prot_M7XKI3 + hydrogen sulfide + O-acetyl-L-homoserine -> acetate + H+ + L-homocysteine | cytoplasm | 2.5.1.47, 2.5.1.49 | RHTO_02616 | -
homoserine dehydrogenase (NADP) | 0.695871 prot_M7WL24 + H+ + L-aspartate 4-semialdehyde + NADPH -> L-homoserine + NADP(+) | cytoplasm | 1.1.1.3 | RHTO_05802 | -
malate dehydrogenase, cytoplasmic (reversible) | 7.9571e-05 prot_M7WQ86 + H+ + NADH + oxaloacetate -> (S)-malate + NAD | cytoplasm | 1.1.1.37 | RHTO_03745 | -
malate dehydrogenase, cytoplasmic | 0.00848013 prot_M7WQ86 + (S)-malate + NAD -> H+ + NADH + oxaloacetate | cytoplasm | 1.1.1.37 | RHTO_03745 | -
2-oxo-4-methyl-3-carboxypentanoate decarboxylation | 0.00935725 prot_M7WE11 + (2S)-2-isopropyl-3-oxosuccinate + H+ -> 4-methyl-2-oxopentanoate + CO2 | cytoplasm | 2.6.1.42 | RHTO_05760 | -
2-oxo-4-methyl-3-carboxypentanoate decarboxylation | 0.0106978 prot_M7WQ90 [cytoplasm] + (2S)-2-isopropyl-3-oxosuccinate [mitochondrion] + H+ [mitochondrion] -> 4-methyl-2-oxopentanoate [mitochondrion] + CO2 [mitochondrion] | several | 2.6.1.42 | RHTO_08045 | -
leucine transaminase (reversible) | 0.0123 prot_M7WQ90 [cytoplasm] + 4-methyl-2-oxopentanoate [mitochondrion] + L-glutamate [mitochondrion] -> 2-oxoglutarate [mitochondrion] + L-leucine [mitochondrion] | several | 2.6.1.42 | RHTO_08045 | -
isoleucine transaminase | 0.0123 prot_M7WQ90 [cytoplasm] + 2-oxoglutarate [mitochondrion] + L-isoleucine [mitochondrion] -> (S)-3-methyl-2-oxopentanoate [mitochondrion] + L-glutamate [mitochondrion] | several | 2.6.1.42 | RHTO_08045 | -
isoleucine transaminase (reversible) | 0.0123 prot_M7WQ90 [cytoplasm] + (S)-3-methyl-2-oxopentanoate [mitochondrion] + L-glutamate [mitochondrion] -> 2-oxoglutarate [mitochondrion] + L-isoleucine [mitochondrion] | several | 2.6.1.42 | RHTO_08045 | -
L-erythro-4-hydroxyglutamate:2-oxoglutarate aminotransferase | 0.0405685 prot_M7XQ01 [cytoplasm] + 2-oxoglutarate [mitochondrion] + erythro-4-hydroxy-L-glutamic acid [mitochondrion] -> 4-hydroxy-2-oxoglutarate [mitochondrion] + L-glutamate [mitochondrion] | several | 2.6.1.1 | RHTO_01027 | -
aspartate transaminase | 0.0194971 prot_M7XQ01 [cytoplasm] + L-glutamate [mitochondrion] + oxaloacetate [mitochondrion] -> 2-oxoglutarate [mitochondrion] + L-aspartate [mitochondrion] | several | 2.6.1.1 | RHTO_01027 | -
leucine transaminase | 0.0147244 prot_M7WQ90 [cytoplasm] + 2-oxoglutarate [mitochondrion] + L-leucine [mitochondrion] -> 4-methyl-2-oxopentanoate [mitochondrion] + L-glutamate [mitochondrion] | several | 2.6.1.42 | RHTO_08045 | -
valine transaminase, mitochondiral (reversible) | 0.0123 prot_M7WQ90 [cytoplasm] + 3-methyl-2-oxobutanoate [mitochondrion] + L-glutamate [mitochondrion] -> 2-oxoglutarate [mitochondrion] + L-valine [mitochondrion] | several | 2.6.1.42 | RHTO_08045 | -
valine transaminase, mitochondiral | 0.0106978 prot_M7WQ90 [cytoplasm] + 2-oxoglutarate [mitochondrion] + L-valine [mitochondrion] -> 3-methyl-2-oxobutanoate [mitochondrion] + L-glutamate [mitochondrion] | several | 2.6.1.42 | RHTO_08045 | -
L-serine deaminase | 0.0187317 prot_M7X7J9 + L-serine -> ammonium + pyruvate | cytoplasm | 4.3.1.17, 4.3.1.19 | RHTO_04169 | -
L-threonine deaminase | 1.04362 prot_M7X7J9 + L-threonine -> 2-oxobutanoate + ammonium | cytoplasm | 4.3.1.17, 4.3.1.19 | RHTO_04169 | -
purine-nucleoside phosphorylase | 0.0949873 prot_M7WDP6 + 0.0993031 prot_M7WK86 + 0.121009 prot_M7X3C1 + nicotinamide ribose + phosphate -> alpha-D-ribose 1-phosphate(2-) + H+ + nicotinamide | cytoplasm | 2.4.2.1, 2.4.2.28, 3.2.2.3 | RHTO_04784 and RHTO_05934 and RHTO_05997 | -
serine O-acetyltransferase | 2.11604 prot_M7WUR2 + 0.350447 prot_M7XHV7 + 0.654965 prot_M7XK54 + acetyl-CoA + L-serine -> CoA + O-acetyl-L-serine | cytoplasm | - | RHTO_01443 and RHTO_06233 and RHTO_07223 | -
cysteine synthase | 0.0562153 prot_M7XKI3 + hydrogen sulfide + O-acetyl-L-serine -> acetate + H+ + L-cysteine | cytoplasm | 2.5.1.47, 2.5.1.49 | RHTO_02616 | -
serine O-acetyltransferase | 5.62472 prot_M7WUR2 + 1.74098 prot_M7XK54 + acetyl-CoA + L-serine -> CoA + O-acetyl-L-serine | cytoplasm | - | RHTO_01443 and RHTO_06233 | -
L-Serine hydro-lyase | 0.0187317 prot_M7X7J9 + L-serine -> dehydroalanine + H2O | cytoplasm | 4.3.1.17 | RHTO_04169 | -
aspartate transaminase | 0.0257474 prot_M7WZC3 [cytoplasm] + 2-oxoglutarate [peroxisome] + L-aspartate [peroxisome] -> L-glutamate [peroxisome] + oxaloacetate [peroxisome] | several | 2.6.1.1 | RHTO_00425 | -
aspartate transaminase (reversible) | 0.0203673 prot_M7WZC3 [cytoplasm] + L-glutamate [peroxisome] + oxaloacetate [peroxisome] -> 2-oxoglutarate [peroxisome] + L-aspartate [peroxisome] | several | 2.6.1.1 | RHTO_00425 | -
L-erythro-4-hydroxyglutamate:2-oxoglutarate aminotransferase | 0.0423792 prot_M7WZC3 [cytoplasm] + 2-oxoglutarate [peroxisome] + erythro-4-hydroxy-L-glutamic acid [peroxisome] -> 4-hydroxy-2-oxoglutarate [peroxisome] + L-glutamate [peroxisome] | several | 2.6.1.1 | RHTO_00425 | -
tyrosine transaminase | 0.0203673 prot_M7WZC3 [cytoplasm] + 3-(4-hydroxyphenyl)pyruvate [peroxisome] + L-glutamate [peroxisome] -> 2-oxoglutarate [peroxisome] + L-tyrosine [peroxisome] | several | 2.6.1.1 | RHTO_00425 | -
malate dehydrogenase, peroxisomal (reversible) | 7.9571e-05 prot_M7WQ86 [cytoplasm] + H+ [peroxisome] + NADH [peroxisome] + oxaloacetate [peroxisome] -> (S)-malate [peroxisome] + NAD [peroxisome] | several | 1.1.1.37 | RHTO_03745 | -
malate dehydrogenase, peroxisomal | 0.00848013 prot_M7WQ86 [cytoplasm] + (S)-malate [peroxisome] + NAD [peroxisome] -> H+ [peroxisome] + NADH [peroxisome] + oxaloacetate [peroxisome] | several | 1.1.1.37 | RHTO_03745 | -
malate dehydrogenase | 0.0086671 prot_M7XHF8 [cytoplasm] + (S)-malate [mitochondrion] + NAD [mitochondrion] -> H+ [mitochondrion] + NADH [mitochondrion] + oxaloacetate [mitochondrion] | several | 1.1.1.37 | RHTO_04363 | -
malate dehydrogenase (reversible) | 8.13254e-05 prot_M7XHF8 [cytoplasm] + H+ [mitochondrion] + NADH [mitochondrion] + oxaloacetate [mitochondrion] -> (S)-malate [mitochondrion] + NAD [mitochondrion] | several | 1.1.1.37 | RHTO_04363 | -
O3-acetyl-L-serine:hydrogen-sulfide 2-amino-2-carboxyethyltransferase; O3-acetyl-L-serine acetate-lyase (adding hydrogen sulfide) | 0.0707747 prot_M7X200 [cytoplasm] + O-acetyl-L-serine [mitochondrion] + hydrogen sulfide [mitochondrion] -> acetate [mitochondrion] + L-cysteine [mitochondrion] | several | 2.5.1.47 | RHTO_06139 | -
O3-acetyl-L-serine:hydrogen-sulfide 2-amino-2-carboxyethyltransferase; O3-acetyl-L-serine acetate-lyase (adding hydrogen sulfide) (reversible) | 0.00756669 prot_M7X200 [cytoplasm] + acetate [mitochondrion] + L-cysteine [mitochondrion] -> O-acetyl-L-serine [mitochondrion] + hydrogen sulfide [mitochondrion] | several | 2.5.1.47 | RHTO_06139 | -